# Cardiolipin Biosynthesis CL(18:0/18:4(6Z,9Z,12Z,15Z)/18:0/22:6(4Z,7Z,10Z,13Z,16Z,19Z)) (SMP0212849)

Organism: Homo sapiens
Category: Metabolite Pathway / Metabolic

## Description
Cardiolipin (CL) is an important component of the inner mitochondrial membrane where it constitutes about 20% of the total lipid composition. It is essential for the optimal function of numerous enzymes that are involved in mitochondrial energy metabolism (Wikipedia). Cardiolipin biosynthesis occurs mainly in the mitochondria, but there also exists an alternative synthesis route for CDP-diacylglycerol that takes place in the endoplasmic reticulum. This second route may supplement this pathway. All membrane-localized enzymes are coloured dark green in the image. First, dihydroxyacetone phosphate (or glycerone phosphate) from glycolysis is used by the cytosolic enzyme glycerol-3-phosphate dehydrogenase [NAD(+)] to synthesize sn-glycerol 3-phosphate. Second, the mitochondrial outer membrane enzyme glycerol-3-phosphate acyltransferase esterifies an acyl-group to the sn-1 position of sn-glycerol 3-phosphate to form 1-acyl-sn-glycerol 3-phosphate (lysophosphatidic acid or LPA). Third, the enzyme 1-acyl-sn-glycerol-3-phosphate acyltransferase converts LPA into phosphatidic acid (PA or 1,2-diacyl-sn-glycerol 3-phosphate) by esterifying an acyl-group to the sn-2 position of the glycerol backbone. PA is then transferred to the inner mitochondrial membrane to continue cardiolipin synthesis. Fourth, magnesium-dependent phosphatidate cytidylyltransferase catalyzes the conversion of PA into CDP-diacylglycerol. Fifth, CDP-diacylglycerol--glycerol-3-phosphate 3-phosphatidyltransferase synthesizes phosphatidylglycerophosphate (PGP). Sixth, phosphatidylglycerophosphatase and protein-tyrosine phosphatase dephosphorylates PGP to form phosphatidylglycerol (PG). Last, cardiolipin synthase catalyzes the synthesis of cardiolipin by transferring a phosphatidyl group from a second CDP-diacylglycerol to PG. It requires a divalent metal cation cofactor.

## Proteins
Glycerol-3-phosphate dehydrogenase [NAD(+)], cytoplasmic (GPD1, P21695); 1-Acyl-sn-glycerol-3-phosphate acyltransferase epsilon (AGPAT5, Q9NUQ2); Phosphatidate cytidylyltransferase 2 (CDS2, O95674); CDP-diacylglycerol--glycerol-3-phosphate 3-phosphatidyltransferase, mitochondrial (PGS1, Q32NB8); Phosphatidylglycerophosphatase and protein-tyrosine phosphatase 1 (PTPMT1, Q8WUK0); Cardiolipin synthase (CRLS1, Q9UJA2); Glycerol-3-phosphate acyltransferase

## Genes in the diagram
GPAM

## Metabolites
CDP-DG(18:0/22:6(4Z,7Z,10Z,13Z,16Z,19Z)); Coenzyme A; Cytidine monophosphate; Cytidine triphosphate; Dihydroxyacetone phosphate; Glycerol 3-phosphate; Heptadecanoyl-CoA; Hydrogen Ion; LysoPA(18:0/0:0); NAD; NADH; PA(18:0/18:4(6Z,9Z,12Z,15Z)); PG(16:0/16:0); Phosphate; Pyrophosphate; Stearidonoyl-CoA; Water

## Reactions among these elements
1. Dihydroxyacetone phosphate + NADH => Glycerol 3-phosphate + NAD; catalyst: Glycerol-3-phosphate dehydrogenase [NAD(+)], cytoplasmic (GPD1)
2. LysoPA(18:0/0:0) + Stearidonoyl-CoA => Coenzyme A + PA(18:0/18:4(6Z,9Z,12Z,15Z)); catalyst: 1-Acyl-sn-glycerol-3-phosphate acyltransferase epsilon

## References
PMID 16678169, PMID 21173190, PMID 22409430, PMID 18238778, PMID 16460752, PMID 24549054, PMID 7772607, PMID 14702039, PMID 17974005